One subsystem of 2702.153 (emmamglass/bacterialvaginosis_interactions), a genome-scale metabolic model of Gardnerella vaginalis: 3 reactions and 2 genes.
The model file names no subsystems; reactions are grouped by the subsystem or pathway that their identifiers have in BiGG, VMH, KEGG or MetaCyc, so a group may be only a fragment of its pathway.
Gene identifiers with a prefix, such as gva:HMPREF0424_0214, appear to be sequence matches in KEGG and can belong to other species.

reaction | equation | compartment | EC | gene rule | PMID
PYRIDOXINE-4-DEHYDROGENASE-RXN | Pyridoxol + NADP <-> Pyridoxal + NADPH + H+ | cytosol | 1.1.1.65 | gva:HMPREF0424_0214 | -
ATP:pyridoxal 5'-phosphotransferase | ATP + Pyridoxal <-> ADP + Pyridoxal phosphate + H+ | cytosol | 2.7.1.35 | - | -
O-Phospho-4-hydroxy-L-threonine phospho-lyase (adding water) | 4-(Phosphonooxy)-threonine + H2O -> 4-Hydroxy-L-threonine + Phosphate | cytosol | 4.2.3.1 | gva:HMPREF0424_1019 | -

Subsystem: Vitamin B6 metabolism